Methane metabolism in Klebsiella pneumoniae 646 1568
Subsystem of AGORA2 Klebsiella pneumoniae 646 1568, a genome-scale metabolic model of Klebsiella pneumoniae 646 1568, version 2.01. It holds 7 reactions and 10 genes.
Reactions are grouped by the subsystem they have in other AGORA2 strains.

- D-arabino-6-Phospho-hex-3-ulose ⇌ D-Fructose 6-phosphate in the cytoplasm. 6-phospho-3-hexuloisomerase (EC 5.3.1.27), encoded by WP_002891476.1 or WP_002922139.1 or WP_002914200.1 or J054_RS23000 or WP_002923185.1 or J054_RS17810. MetaNetX MNXR85335.
- formaldehyde + H2O + NAD+ → Formate + 2 H+ + NADH in the cytoplasm. aldehyde dehydrogenase (formaldehyde, NAD) (EC 1.2.1.46), no gene assigned.
- Formylmethanofuran + H2O ⇌ Formate + Methanofuran in the cytoplasm. Formylmethanofurate Hydrolase, encoded by WP_004152693.1.
- alpha,beta-Dihydroxyethyl-ThDP + formaldehyde ⇌ glycerone + H+ + Thiamine diphosphate in the cytoplasm. alpha,beta-Dihydroxyethyl-TPP:formaldehyde glycolaldehydetransferase, encoded by WP_002891360.1.
- formaldehyde + D-xylulose 5-phosphate(2-) ⇌ glycerone + Glyceraldehyde 3-phosphate in the cytoplasm. D-Xylulose-5-phosphate:formaldehyde glycolaldehydetransferase, encoded by WP_002891360.1.
- hydroxymethylglutathione + NAD+ ⇌ S-formylglutathionate(1-) + H+ + NADH in the cytoplasm. formaldehyde dehydrogenase (EC 1.1.1, 1.1.1.284), encoded by J054_RS00570. MetaNetX MNXR2062.
- S-(hydroxymethyl)glutathione(1-) + NADP+ ⇌ S-formylglutathionate(1-) + H+ + NADPH in the cytoplasm. S-(hydroxymethyl)glutathione:NADP+ oxidoreductase (EC 1.1.1.284), encoded by WP_004140529.1 or J054_RS00570. MetaNetX MNXR8605.